Rhodosporidium toruloides-GEM_v1.3.0 (SysBioChalmers/MESBcourse): Sphingolipid metabolism
Organism: Rhodotorula toruloides NP11
75 reactions and 9 genes.
The model file names no subsystems; reactions are grouped by the subsystem or pathway that their identifiers have in BiGG, VMH, KEGG or MetaCyc, so a group may be only a fragment of its pathway.

reaction | equation | compartment | EC | gene rule | PMID
IPS phospholipase C | 7.53449 prot_M7WYQ3 [cytoplasm] + H2O [endoplasmic reticulum] + mannosylinositol phosphorylceramide A (C24) [endoplasmic reticulum] => ceramide-1 (C24) [endoplasmic reticulum] + mannose-1D-myo-inositol 1-phosphate [endoplasmic reticulum] | several | 3.1.4.- | RHTO_00160 | -
ceramide-1 hydroxylase (24C) | 0.00225983 prot_M7X540 [cytoplasm] + ceramide-1 (C24) [endoplasmic reticulum] + H+ [endoplasmic reticulum] + NADPH [endoplasmic reticulum] + oxygen [endoplasmic reticulum] => ceramide-2 (C24) [endoplasmic reticulum] + H2O [endoplasmic reticulum] + NADP(+) [endoplasmic reticulum] | several | 1.-.-.- | RHTO_02938 | -
IPS phospholipase C | 7.47546 prot_M7WYQ3 [cytoplasm] + H2O [endoplasmic reticulum] + mannosylinositol phosphorylceramide A (C26) [endoplasmic reticulum] => ceramide-1 (C26) [endoplasmic reticulum] + mannose-1D-myo-inositol 1-phosphate [endoplasmic reticulum] | several | 3.1.4.- | RHTO_00160 | -
ceramide-1 hydroxylase (26C) | 1.08605 prot_M7X540 [cytoplasm] + ceramide-1 (C26) [endoplasmic reticulum] + H+ [endoplasmic reticulum] + NADPH [endoplasmic reticulum] + oxygen [endoplasmic reticulum] => ceramide-2 (C26) [endoplasmic reticulum] + H2O [endoplasmic reticulum] + NADP(+) [endoplasmic reticulum] | several | 1.-.-.- | RHTO_02938 | -
IPS phospholipase C | 7.99733 prot_M7WYQ3 [cytoplasm] + H2O [endoplasmic reticulum] + mannosylinositol phosphorylceramide B' (C24) [endoplasmic reticulum] => ceramide-2' (C24) [endoplasmic reticulum] + mannose-1D-myo-inositol 1-phosphate [endoplasmic reticulum] | several | 3.1.4.- | RHTO_00160 | -
IPS phospholipase C | 7.90591 prot_M7WYQ3 [cytoplasm] + H2O [endoplasmic reticulum] + mannosylinositol phosphorylceramide B' (C26) [endoplasmic reticulum] => ceramide-2' (C26) [endoplasmic reticulum] + mannose-1D-myo-inositol 1-phosphate [endoplasmic reticulum] | several | 3.1.4.- | RHTO_00160 | -
IPS phospholipase C | 8.02088 prot_M7WYQ3 [cytoplasm] + H2O [endoplasmic reticulum] + mannosylinositol phosphorylceramide B (C24) [endoplasmic reticulum] => ceramide-2 (C24) [endoplasmic reticulum] + mannose-1D-myo-inositol 1-phosphate [endoplasmic reticulum] | several | 3.1.4.- | RHTO_00160 | -
IPS phospholipase C | 7.92748 prot_M7WYQ3 [cytoplasm] + H2O [endoplasmic reticulum] + mannosylinositol phosphorylceramide B (C26) [endoplasmic reticulum] => ceramide-2 (C26) [endoplasmic reticulum] + mannose-1D-myo-inositol 1-phosphate [endoplasmic reticulum] | several | 3.1.4.- | RHTO_00160 | -
IPS phospholipase C | 8.60999 prot_M7WYQ3 [cytoplasm] + H2O [endoplasmic reticulum] + mannosylinositol phosphorylceramide C (C24) [endoplasmic reticulum] => ceramide-3 (C24) [endoplasmic reticulum] + mannose-1D-myo-inositol 1-phosphate [endoplasmic reticulum] | several | 3.1.4.- | RHTO_00160 | -
IPS phospholipase C | 8.47215 prot_M7WYQ3 [cytoplasm] + H2O [endoplasmic reticulum] + mannosylinositol phosphorylceramide C (C26) [endoplasmic reticulum] => ceramide-3 (C26) [endoplasmic reticulum] + mannose-1D-myo-inositol 1-phosphate [endoplasmic reticulum] | several | 3.1.4.- | RHTO_00160 | -
IPS phospholipase C | 8.59019 prot_M7WYQ3 [cytoplasm] + H2O [endoplasmic reticulum] + mannosylinositol phosphorylceramide D (C24) [endoplasmic reticulum] => ceramide-4 (C24) [endoplasmic reticulum] + mannose-1D-myo-inositol 1-phosphate [endoplasmic reticulum] | several | 3.1.4.- | RHTO_00160 | -
IPS phospholipase C | 8.45461 prot_M7WYQ3 [cytoplasm] + H2O [endoplasmic reticulum] + mannosylinositol phosphorylceramide D (C26) [endoplasmic reticulum] => ceramide-4 (C26) [endoplasmic reticulum] + mannose-1D-myo-inositol 1-phosphate [endoplasmic reticulum] | several | 3.1.4.- | RHTO_00160 | -
IPS phospholipase C | 7.52495 prot_M7WYQ3 [cytoplasm] + H2O [endoplasmic reticulum] + inositol phosphomannosylinositol phosphoceramide A (C24) [endoplasmic reticulum] => ceramide-1 (C24) [endoplasmic reticulum] + mannose-(1D-myo-inositol 1-phosphate)2 [endoplasmic reticulum] | several | 3.1.4.- | RHTO_00160 | -
IPS phospholipase C | 7.47375 prot_M7WYQ3 [cytoplasm] + H2O [endoplasmic reticulum] + inositol phosphomannosylinositol phosphoceramide A (C26) [endoplasmic reticulum] => ceramide-1 (C26) [endoplasmic reticulum] + mannose-(1D-myo-inositol 1-phosphate)2 [endoplasmic reticulum] | several | 3.1.4.- | RHTO_00160 | -
IPS phospholipase C | 7.92748 prot_M7WYQ3 [cytoplasm] + H2O [endoplasmic reticulum] + inositol phosphomannosylinositol phosphoceramide B' (C24) [endoplasmic reticulum] => ceramide-2' (C24) [endoplasmic reticulum] + mannose-(1D-myo-inositol 1-phosphate)2 [endoplasmic reticulum] | several | 3.1.4.- | RHTO_00160 | -
IPS phospholipase C | 7.85129 prot_M7WYQ3 [cytoplasm] + H2O [endoplasmic reticulum] + inositol phosphomannosylinositol phosphoceramide B' (C26) [endoplasmic reticulum] => ceramide-2' (C26) [endoplasmic reticulum] + mannose-(1D-myo-inositol 1-phosphate)2 [endoplasmic reticulum] | several | 3.1.4.- | RHTO_00160 | -
IPS phospholipase C | 7.94773 prot_M7WYQ3 [cytoplasm] + H2O [endoplasmic reticulum] + inositol phosphomannosylinositol phosphoceramide B (C24) [endoplasmic reticulum] => ceramide-2 (C24) [endoplasmic reticulum] + mannose-(1D-myo-inositol 1-phosphate)2 [endoplasmic reticulum] | several | 3.1.4.- | RHTO_00160 | -
IPS phospholipase C | 7.8702 prot_M7WYQ3 [cytoplasm] + H2O [endoplasmic reticulum] + inositol phosphomannosylinositol phosphoceramide B (C26) [endoplasmic reticulum] => ceramide-2 (C26) [endoplasmic reticulum] + mannose-(1D-myo-inositol 1-phosphate)2 [endoplasmic reticulum] | several | 3.1.4.- | RHTO_00160 | -
IPS phospholipase C | 8.45571 prot_M7WYQ3 [cytoplasm] + H2O [endoplasmic reticulum] + inositol phosphomannosylinositol phosphoceramide C (C24) [endoplasmic reticulum] => ceramide-3 (C24) [endoplasmic reticulum] + mannose-(1D-myo-inositol 1-phosphate)2 [endoplasmic reticulum] | several | 3.1.4.- | RHTO_00160 | -
IPS phospholipase C | 7.69054 prot_M7WYQ3 [cytoplasm] + H2O [endoplasmic reticulum] + inositol phosphomannosylinositol phosphoceramide C (C26) [endoplasmic reticulum] => ceramide-3 (C26) [endoplasmic reticulum] + mannose-(1D-myo-inositol 1-phosphate)2 [endoplasmic reticulum] | several | 3.1.4.- | RHTO_00160 | -
IPS phospholipase C | 8.43933 prot_M7WYQ3 [cytoplasm] + H2O [endoplasmic reticulum] + inositol phosphomannosylinositol phosphoceramide D (C24) [endoplasmic reticulum] => ceramide-4 (C24) [endoplasmic reticulum] + mannose-(1D-myo-inositol 1-phosphate)2 [endoplasmic reticulum] | several | 3.1.4.- | RHTO_00160 | -
IPS phospholipase C | 8.33015 prot_M7WYQ3 [cytoplasm] + H2O [endoplasmic reticulum] + inositol phosphomannosylinositol phosphoceramide D (C26) [endoplasmic reticulum] => ceramide-4 (C26) [endoplasmic reticulum] + mannose-(1D-myo-inositol 1-phosphate)2 [endoplasmic reticulum] | several | 3.1.4.- | RHTO_00160 | -
IPS phospholipase C | 6.83299 prot_M7WYQ3 [cytoplasm] + H2O [mitochondrion] + inositol-P-ceramide A (C24) [mitochondrion] => 1D-myo-inositol 3-phosphate [mitochondrion] + ceramide-1 (C24) [mitochondrion] | several | 3.1.4.- | RHTO_00160 | -
IPS phospholipase C | 7.21348 prot_M7WYQ3 [cytoplasm] + H2O [mitochondrion] + inositol-P-ceramide A (C26) [mitochondrion] => 1D-myo-inositol 3-phosphate [mitochondrion] + ceramide-1 (C26) [mitochondrion] | several | 3.1.4.- | RHTO_00160 | -
IPS phospholipase C | 7.74338 prot_M7WYQ3 [cytoplasm] + H2O [mitochondrion] + inositol-P-ceramide B' (C24) [mitochondrion] => 1D-myo-inositol 3-phosphate [mitochondrion] + ceramide-2' (C24) [mitochondrion] | several | 3.1.4.- | RHTO_00160 | -
IPS phospholipase C | 7.7005 prot_M7WYQ3 [cytoplasm] + H2O [mitochondrion] + inositol-P-ceramide B' (C26) [mitochondrion] => 1D-myo-inositol 3-phosphate [mitochondrion] + ceramide-2' (C26) [mitochondrion] | several | 3.1.4.- | RHTO_00160 | -
IPS phospholipase C | 7.76916 prot_M7WYQ3 [cytoplasm] + H2O [mitochondrion] + inositol-P-ceramide B (C24) [mitochondrion] => 1D-myo-inositol 3-phosphate [mitochondrion] + ceramide-2 (C24) [mitochondrion] | several | 3.1.4.- | RHTO_00160 | -
IPS phospholipase C | 7.72508 prot_M7WYQ3 [cytoplasm] + H2O [mitochondrion] + inositol-P-ceramide B (C26) [mitochondrion] => 1D-myo-inositol 3-phosphate [mitochondrion] + ceramide-2 (C26) [mitochondrion] | several | 3.1.4.- | RHTO_00160 | -
IPS phospholipase C | 8.41976 prot_M7WYQ3 [cytoplasm] + H2O [mitochondrion] + inositol-P-ceramide C (C24) [mitochondrion] => 1D-myo-inositol 3-phosphate [mitochondrion] + ceramide-3 (C24) [mitochondrion] | several | 3.1.4.- | RHTO_00160 | -
IPS phospholipase C | 8.34824 prot_M7WYQ3 [cytoplasm] + H2O [mitochondrion] + inositol-P-ceramide C (C26) [mitochondrion] => 1D-myo-inositol 3-phosphate [mitochondrion] + ceramide-3 (C26) [mitochondrion] | several | 3.1.4.- | RHTO_00160 | -
IPS phospholipase C | 7.86878 prot_M7WYQ3 [cytoplasm] + H2O [mitochondrion] + inositol-P-ceramide D (C24) [mitochondrion] => 1D-myo-inositol 3-phosphate [mitochondrion] + ceramide-4 (C24) [mitochondrion] | several | 3.1.4.- | RHTO_00160 | -
IPS phospholipase C | 7.82123 prot_M7WYQ3 [cytoplasm] + H2O [mitochondrion] + inositol-P-ceramide D (C26) [mitochondrion] => 1D-myo-inositol 3-phosphate [mitochondrion] + ceramide-4 (C26) [mitochondrion] | several | 3.1.4.- | RHTO_00160 | -
IPS phospholipase C | 7.53449 prot_M7WYQ3 [cytoplasm] + H2O [mitochondrion] + mannosylinositol phosphorylceramide A (C24) [mitochondrion] => ceramide-1 (C24) [mitochondrion] + mannose-1D-myo-inositol 1-phosphate [mitochondrion] | several | 3.1.4.- | RHTO_00160 | -
IPS phospholipase C | 7.47546 prot_M7WYQ3 [cytoplasm] + H2O [mitochondrion] + mannosylinositol phosphorylceramide A (C26) [mitochondrion] => ceramide-1 (C26) [mitochondrion] + mannose-1D-myo-inositol 1-phosphate [mitochondrion] | several | 3.1.4.- | RHTO_00160 | -
IPS phospholipase C | 7.99733 prot_M7WYQ3 [cytoplasm] + H2O [mitochondrion] + mannosylinositol phosphorylceramide B' (C24) [mitochondrion] => ceramide-2' (C24) [mitochondrion] + mannose-1D-myo-inositol 1-phosphate [mitochondrion] | several | 3.1.4.- | RHTO_00160 | -
IPS phospholipase C | 7.90591 prot_M7WYQ3 [cytoplasm] + H2O [mitochondrion] + mannosylinositol phosphorylceramide B' (C26) [mitochondrion] => ceramide-2' (C26) [mitochondrion] + mannose-1D-myo-inositol 1-phosphate [mitochondrion] | several | 3.1.4.- | RHTO_00160 | -
IPS phospholipase C | 8.02088 prot_M7WYQ3 [cytoplasm] + H2O [mitochondrion] + mannosylinositol phosphorylceramide B (C24) [mitochondrion] => ceramide-2 (C24) [mitochondrion] + mannose-1D-myo-inositol 1-phosphate [mitochondrion] | several | 3.1.4.- | RHTO_00160 | -
IPS phospholipase C | 7.92748 prot_M7WYQ3 [cytoplasm] + H2O [mitochondrion] + mannosylinositol phosphorylceramide B (C26) [mitochondrion] => ceramide-2 (C26) [mitochondrion] + mannose-1D-myo-inositol 1-phosphate [mitochondrion] | several | 3.1.4.- | RHTO_00160 | -
IPS phospholipase C | 8.60999 prot_M7WYQ3 [cytoplasm] + H2O [mitochondrion] + mannosylinositol phosphorylceramide C (C24) [mitochondrion] => ceramide-3 (C24) [mitochondrion] + mannose-1D-myo-inositol 1-phosphate [mitochondrion] | several | 3.1.4.- | RHTO_00160 | -
IPS phospholipase C | 8.47215 prot_M7WYQ3 [cytoplasm] + H2O [mitochondrion] + mannosylinositol phosphorylceramide C (C26) [mitochondrion] => ceramide-3 (C26) [mitochondrion] + mannose-1D-myo-inositol 1-phosphate [mitochondrion] | several | 3.1.4.- | RHTO_00160 | -
IPS phospholipase C | 8.59019 prot_M7WYQ3 [cytoplasm] + H2O [mitochondrion] + mannosylinositol phosphorylceramide D (C24) [mitochondrion] => ceramide-4 (C24) [mitochondrion] + mannose-1D-myo-inositol 1-phosphate [mitochondrion] | several | 3.1.4.- | RHTO_00160 | -
IPS phospholipase C | 8.45461 prot_M7WYQ3 [cytoplasm] + H2O [mitochondrion] + mannosylinositol phosphorylceramide D (C26) [mitochondrion] => ceramide-4 (C26) [mitochondrion] + mannose-1D-myo-inositol 1-phosphate [mitochondrion] | several | 3.1.4.- | RHTO_00160 | -
IPS phospholipase C | 7.52495 prot_M7WYQ3 [cytoplasm] + H2O [mitochondrion] + inositol phosphomannosylinositol phosphoceramide A (C24) [mitochondrion] => ceramide-1 (C24) [mitochondrion] + mannose-(1D-myo-inositol 1-phosphate)2 [mitochondrion] | several | 3.1.4.- | RHTO_00160 | -
IPS phospholipase C | 7.47375 prot_M7WYQ3 [cytoplasm] + H2O [mitochondrion] + inositol phosphomannosylinositol phosphoceramide A (C26) [mitochondrion] => ceramide-1 (C26) [mitochondrion] + mannose-(1D-myo-inositol 1-phosphate)2 [mitochondrion] | several | 3.1.4.- | RHTO_00160 | -
IPS phospholipase C | 7.92748 prot_M7WYQ3 [cytoplasm] + H2O [mitochondrion] + inositol phosphomannosylinositol phosphoceramide B' (C24) [mitochondrion] => ceramide-2' (C24) [mitochondrion] + mannose-(1D-myo-inositol 1-phosphate)2 [mitochondrion] | several | 3.1.4.- | RHTO_00160 | -
IPS phospholipase C | 7.85129 prot_M7WYQ3 [cytoplasm] + H2O [mitochondrion] + inositol phosphomannosylinositol phosphoceramide B' (C26) [mitochondrion] => ceramide-2' (C26) [mitochondrion] + mannose-(1D-myo-inositol 1-phosphate)2 [mitochondrion] | several | 3.1.4.- | RHTO_00160 | -
IPS phospholipase C | 7.94773 prot_M7WYQ3 [cytoplasm] + H2O [mitochondrion] + inositol phosphomannosylinositol phosphoceramide B (C24) [mitochondrion] => ceramide-2 (C24) [mitochondrion] + mannose-(1D-myo-inositol 1-phosphate)2 [mitochondrion] | several | 3.1.4.- | RHTO_00160 | -
IPS phospholipase C | 7.8702 prot_M7WYQ3 [cytoplasm] + H2O [mitochondrion] + inositol phosphomannosylinositol phosphoceramide B (C26) [mitochondrion] => ceramide-2 (C26) [mitochondrion] + mannose-(1D-myo-inositol 1-phosphate)2 [mitochondrion] | several | 3.1.4.- | RHTO_00160 | -
IPS phospholipase C | 8.45571 prot_M7WYQ3 [cytoplasm] + H2O [mitochondrion] + inositol phosphomannosylinositol phosphoceramide C (C24) [mitochondrion] => ceramide-3 (C24) [mitochondrion] + mannose-(1D-myo-inositol 1-phosphate)2 [mitochondrion] | several | 3.1.4.- | RHTO_00160 | -
IPS phospholipase C | 7.69054 prot_M7WYQ3 [cytoplasm] + H2O [mitochondrion] + inositol phosphomannosylinositol phosphoceramide C (C26) [mitochondrion] => ceramide-3 (C26) [mitochondrion] + mannose-(1D-myo-inositol 1-phosphate)2 [mitochondrion] | several | 3.1.4.- | RHTO_00160 | -
IPS phospholipase C | 8.43933 prot_M7WYQ3 [cytoplasm] + H2O [mitochondrion] + inositol phosphomannosylinositol phosphoceramide D (C24) [mitochondrion] => ceramide-4 (C24) [mitochondrion] + mannose-(1D-myo-inositol 1-phosphate)2 [mitochondrion] | several | 3.1.4.- | RHTO_00160 | -
IPS phospholipase C | 8.33015 prot_M7WYQ3 [cytoplasm] + H2O [mitochondrion] + inositol phosphomannosylinositol phosphoceramide D (C26) [mitochondrion] => ceramide-4 (C26) [mitochondrion] + mannose-(1D-myo-inositol 1-phosphate)2 [mitochondrion] | several | 3.1.4.- | RHTO_00160 | -
IPS phospholipase C | 6.83299 prot_M7WYQ3 [cytoplasm] + H2O [endoplasmic reticulum] + inositol-P-ceramide A (C24) [endoplasmic reticulum] => 1D-myo-inositol 1-phosphate [endoplasmic reticulum] + ceramide-1 (C24) [endoplasmic reticulum] | several | 3.1.4.- | RHTO_00160 | -
IPS phospholipase C | 7.21348 prot_M7WYQ3 [cytoplasm] + H2O [endoplasmic reticulum] + inositol-P-ceramide A (C26) [endoplasmic reticulum] => 1D-myo-inositol 1-phosphate [endoplasmic reticulum] + ceramide-1 (C26) [endoplasmic reticulum] | several | 3.1.4.- | RHTO_00160 | -
IPS phospholipase C | 7.74338 prot_M7WYQ3 [cytoplasm] + H2O [endoplasmic reticulum] + inositol-P-ceramide B' (C24) [endoplasmic reticulum] => 1D-myo-inositol 1-phosphate [endoplasmic reticulum] + ceramide-2' (C24) [endoplasmic reticulum] | several | 3.1.4.- | RHTO_00160 | -
IPS phospholipase C | 7.7005 prot_M7WYQ3 [cytoplasm] + H2O [endoplasmic reticulum] + inositol-P-ceramide B' (C26) [endoplasmic reticulum] => 1D-myo-inositol 1-phosphate [endoplasmic reticulum] + ceramide-2' (C26) [endoplasmic reticulum] | several | 3.1.4.- | RHTO_00160 | -
IPS phospholipase C | 7.76916 prot_M7WYQ3 [cytoplasm] + H2O [endoplasmic reticulum] + inositol-P-ceramide B (C24) [endoplasmic reticulum] => 1D-myo-inositol 1-phosphate [endoplasmic reticulum] + ceramide-2 (C24) [endoplasmic reticulum] | several | 3.1.4.- | RHTO_00160 | -
IPS phospholipase C | 7.72508 prot_M7WYQ3 [cytoplasm] + H2O [endoplasmic reticulum] + inositol-P-ceramide B (C26) [endoplasmic reticulum] => 1D-myo-inositol 1-phosphate [endoplasmic reticulum] + ceramide-2 (C26) [endoplasmic reticulum] | several | 3.1.4.- | RHTO_00160 | -
IPS phospholipase C | 8.41976 prot_M7WYQ3 [cytoplasm] + H2O [endoplasmic reticulum] + inositol-P-ceramide C (C24) [endoplasmic reticulum] => 1D-myo-inositol 1-phosphate [endoplasmic reticulum] + ceramide-3 (C24) [endoplasmic reticulum] | several | 3.1.4.- | RHTO_00160 | -
IPS phospholipase C | 8.34824 prot_M7WYQ3 [cytoplasm] + H2O [endoplasmic reticulum] + inositol-P-ceramide C (C26) [endoplasmic reticulum] => 1D-myo-inositol 1-phosphate [endoplasmic reticulum] + ceramide-3 (C26) [endoplasmic reticulum] | several | 3.1.4.- | RHTO_00160 | -
IPS phospholipase C | 7.86878 prot_M7WYQ3 [cytoplasm] + H2O [endoplasmic reticulum] + inositol-P-ceramide D (C24) [endoplasmic reticulum] => 1D-myo-inositol 1-phosphate [endoplasmic reticulum] + ceramide-4 (C24) [endoplasmic reticulum] | several | 3.1.4.- | RHTO_00160 | -
IPS phospholipase C | 7.82123 prot_M7WYQ3 [cytoplasm] + H2O [endoplasmic reticulum] + inositol-P-ceramide D (C26) [endoplasmic reticulum] => 1D-myo-inositol 1-phosphate [endoplasmic reticulum] + ceramide-4 (C26) [endoplasmic reticulum] | several | 3.1.4.- | RHTO_00160 | -
serine palmitotransferase | 13.5047 prot_M7WVB7 [cytoplasm] + 11.9055 prot_M7X121 [cytoplasm] + L-serine [endoplasmic reticulum] + palmitoyl-CoA [endoplasmic reticulum] => 3-ketosphinganine [endoplasmic reticulum] + CO2 [endoplasmic reticulum] + CoA [endoplasmic reticulum] | several | 2.3.1.50 | RHTO_01432 and RHTO_06834 | -
3-dehydrosphinganine reductase | 9.78946 prot_M7XRW5 [cytoplasm] + 3-ketosphinganine [endoplasmic reticulum] + 2 H+ [endoplasmic reticulum] + NADPH [endoplasmic reticulum] => NADP(+) [endoplasmic reticulum] + sphinganine [endoplasmic reticulum] | several | 1.1.1.102 | RHTO_07838 | -
ceramide-1 synthase (24C) | 217.629 prot_M7WTQ6 [cytoplasm] + sphinganine [endoplasmic reticulum] + tetracosanoyl-CoA [endoplasmic reticulum] => ceramide-1 (C24) [endoplasmic reticulum] + CoA [endoplasmic reticulum] + H+ [endoplasmic reticulum] | several | 2.3.1.24 | RHTO_01531 | -
ceramide-1 synthase (26C) | 217.629 prot_M7WTQ6 [cytoplasm] + hexacosanoyl-CoA [endoplasmic reticulum] + sphinganine [endoplasmic reticulum] => ceramide-1 (C26) [endoplasmic reticulum] + CoA [endoplasmic reticulum] + H+ [endoplasmic reticulum] | several | 2.3.1.24 | RHTO_01531 | -
phytosphingosine synthesis | 1.19176 prot_M7X540 [cytoplasm] + H+ [endoplasmic reticulum] + NADPH [endoplasmic reticulum] + oxygen [endoplasmic reticulum] + sphinganine [endoplasmic reticulum] => H2O [endoplasmic reticulum] + NADP(+) [endoplasmic reticulum] + phytosphingosine [endoplasmic reticulum] | several | 1.-.-.- | RHTO_02938 | -
ceramide-2 synthase (24C) | 217.629 prot_M7WTQ6 [cytoplasm] + phytosphingosine [endoplasmic reticulum] + tetracosanoyl-CoA [endoplasmic reticulum] => ceramide-2 (C24) [endoplasmic reticulum] + CoA [endoplasmic reticulum] + H+ [endoplasmic reticulum] | several | 2.3.1.24 | RHTO_01531 | -
ceramide-2 synthase (26C) | 217.629 prot_M7WTQ6 [cytoplasm] + hexacosanoyl-CoA [endoplasmic reticulum] + phytosphingosine [endoplasmic reticulum] => ceramide-2 (C26) [endoplasmic reticulum] + CoA [endoplasmic reticulum] + H+ [endoplasmic reticulum] | several | 2.3.1.24 | RHTO_01531 | -
sphingolipid long chain base kinase (phytosphingosine) | 422.756 prot_M7XII9 [cytoplasm] + ATP [endoplasmic reticulum] + phytosphingosine [endoplasmic reticulum] => ADP [endoplasmic reticulum] + H+ [endoplasmic reticulum] + phytosphingosine 1-phosphate [endoplasmic reticulum] | several | 2.7.1.91 | RHTO_06753 | -
Phytosphingosine phosphate lyase | 3.4313 prot_M7XJD3 [cytoplasm] + phytosphingosine 1-phosphate [endoplasmic reticulum] => 2-hydroxyhexadecanal [endoplasmic reticulum] + O-phosphoethanolamine [endoplasmic reticulum] | several | 4.1.2.27 | RHTO_06018 | -
sphingoid base-phosphate phosphatase (phytosphingosine 1-phosphate) | 5.80185 prot_M7X6X6 [cytoplasm] + H2O [endoplasmic reticulum] + phytosphingosine 1-phosphate [endoplasmic reticulum] => phosphate [endoplasmic reticulum] + phytosphingosine [endoplasmic reticulum] | several | 3.1.3.- | RHTO_04435 | -
sphingolipid long chain base kinase (sphinganine) | 422.756 prot_M7XII9 [cytoplasm] + ATP [endoplasmic reticulum] + sphinganine [endoplasmic reticulum] => ADP [endoplasmic reticulum] + H+ [endoplasmic reticulum] + sphinganine 1-phosphate [endoplasmic reticulum] | several | 2.7.1.91 | RHTO_06753 | -
sphinganine phosphate lyase | 3.86134 prot_M7XJD3 [cytoplasm] + sphinganine 1-phosphate [endoplasmic reticulum] => hexadecanal [endoplasmic reticulum] + O-phosphoethanolamine [endoplasmic reticulum] | several | 4.1.2.27 | RHTO_06018 | -
sphingoid base-phosphate phosphatase (sphinganine 1-phosphatase) | 5.50973 prot_M7X6X6 [cytoplasm] + H2O [endoplasmic reticulum] + sphinganine 1-phosphate [endoplasmic reticulum] => phosphate [endoplasmic reticulum] + sphinganine [endoplasmic reticulum] | several | 3.1.3.- | RHTO_04435 | -